Path2Models BMID000000140756: Terpenoid backbone biosynthesis
Organism: Bacteriovorax marinus (strain ATCC BAA-682 / DSM 15412 / SJ)
13 reactions and 20 genes.
The model assigns no subsystems; reactions are grouped by the KEGG pathway of their KEGG reaction, so a group may be only a fragment of its pathway. Arrows are two-way because the pipeline did not curate directions.

1. Acetyl-CoA:acetyl-CoA C-acetyltransferase, EC 2.3.1.16, 2.3.1.9
   CoA + acetoacetyl-CoA(4-) <-> 2 acetyl-CoA(4-)  (intracellular)
   Genes: BMS_1367 or BMS_1822 or BMS_2765
   KEGG R00238

2. (R)-Mevalonate:NAD+ oxidoreductase (CoA-acetylating), EC 1.1.1.88
   2 H(+) + 2 NADH(2-) + (3S)-3-hydroxy-3-methylglutaryl-CoA(5-) <-> CoA + (R)-mevalonate + 2 NAD(+)  (intracellular)
   Genes: BMS_1477 or MetaCyc_GJBX_1410_MONOMER
   KEGG R02081

3. ATP:(R)-mevalonate 5-phosphotransferase, EC 2.7.1.36
   H(+) + (R)-5-phosphonatomevalonate(3-) + ADP <-> ATP + (R)-mevalonate  (intracellular)
   Genes: BMS_1480 or MetaCyc_GJBX_1413_MONOMER
   KEGG R02245

4. (R)-Mevalonate:NADP+ oxidoreductase (CoA acylating), EC 1.1.1.34
   2 H(+) + (3S)-3-hydroxy-3-methylglutaryl-CoA(5-) + 2 NADPH <-> CoA + (R)-mevalonate + 2 NADP(+)  (intracellular)
   Genes: BMS_1477 or MetaCyc_GJBX_1410_MONOMER
   KEGG R02082

5. Isopentenyl-diphosphate delta3-delta2-isomerase, EC 5.3.3.2
   Dimethylallyl diphosphate <-> Isopentenyl diphosphate  (intracellular)
   Genes: BMS_1476 or MetaCyc_GJBX_1409_MONOMER
   KEGG R01123

6. ATP:(R)-5-diphosphomevalonate carboxy-lyase (adding ATP; isopentenyl-diphosphate-forming), EC 4.1.1.33
   H(+) + CO(2) + ADP + Isopentenyl diphosphate + phosphate <-> ATP + (R)-Mevalonate-5-diphosphate  (intracellular)
   Genes: BMS_1479 or MetaCyc_GJBX_1412_MONOMER
   KEGG R01121

7. ATP:(R)-5-phosphomevalonate phosphotransferase, EC 2.7.4.2
   (R)-Mevalonate-5-diphosphate + ADP <-> H(+) + ATP + (R)-5-phosphonatomevalonate(3-)  (intracellular)
   KEGG R03245

8. GPPSYN-RXN, EC 2.5.1.1, 2.5.1.10, 2.5.1.29
   Dimethylallyl diphosphate + Isopentenyl diphosphate <-> Geranyl diphosphate + diphosphate(3-)  (intracellular)
   Genes: BMS_1259 or MetaCyc_GJBX_1208_MONOMER
   KEGG R01658

9. Geranyl-diphosphate:isopentenyl-diphosphate geranyltrans-transferase, EC 2.5.1.1, 2.5.1.10, 2.5.1.29
   Geranyl diphosphate + Isopentenyl diphosphate <-> diphosphate(3-) + Farnesyl diphosphate  (intracellular)
   Genes: BMS_1259 or MetaCyc_GJBX_1208_MONOMER
   KEGG R02003

10. (2E,6E)-farnesyl-diphosphate:isopentenyl-diphosphate cistransferase (adding 8 isopentenyl units), EC 2.5.1.31
   Farnesyl diphosphate + 8 Isopentenyl diphosphate <-> 8 diphosphate(3-) + Undecaprenyl diphosphate  (intracellular)
   Genes: BMS_0233 or MetaCyc_GJBX_231_MONOMER or MetaCyc_GJBX_1577_MONOMER
   KEGG R06447

11. (2E,6E)-farnesyl-diphosphate:isopentenyl-diphosphate farnesyltranstransferase (adding 5 isopentenyl units), EC 2.5.1.90
   Farnesyl diphosphate + 5 Isopentenyl diphosphate <-> 5 diphosphate(3-) + all-trans-Octaprenyl diphosphate  (intracellular)
   Genes: BMS_1664 or MetaCyc_GJBX_1582_MONOMER
   KEGG R09248

12. CAAX protease, EC 3.4.22.-, 3.4.24.84
   H2O + S-Farnesyl protein <-> a peptide + Protein C-terminal S-farnesyl-L-cysteine  (intracellular)
   Genes: BMS_2595
   KEGG R09845

13. 1-Deoxy-D-xylulose-5-phosphate pyruvate-lyase (carboxylating), EC 2.2.1.7
   H(+) + pyruvate + D-glyceraldehyde 3-phosphate <-> CO(2) + 1-deoxy-D-xylulose 5-phosphate(2-)  (intracellular)
   Genes: MetaCyc_GJBX_2998_MONOMER
   KEGG R05636

Genes: BMS_1367, BMS_1822, BMS_2765, BMS_1480, MetaCyc_GJBX_1413_MONOMER, BMS_1477, MetaCyc_GJBX_1410_MONOMER, BMS_1476, MetaCyc_GJBX_1409_MONOMER, BMS_1479, MetaCyc_GJBX_1412_MONOMER, BMS_1259, MetaCyc_GJBX_1208_MONOMER, BMS_0233, MetaCyc_GJBX_231_MONOMER, MetaCyc_GJBX_1577_MONOMER, BMS_1664, MetaCyc_GJBX_1582_MONOMER, BMS_2595, MetaCyc_GJBX_2998_MONOMER